One subsystem of Bordetella_SEED_model (YongNie-PKU/GSMM-models), a genome-scale metabolic model of an organism or community that the file does not name: 5 reactions and 4 genes.
The model file names no subsystems; reactions are grouped by the subsystem or pathway that their identifiers have in BiGG, VMH, KEGG or MetaCyc, so a group may be only a fragment of its pathway.

- Biotinyl-5-AMP + Apo-[carboxylase] ⇌ AMP + H+ + Holo-[carboxylase] in the cytosol_0. Biotinyl-5'-AMP:apo-[carboxylase] ligase (AMP-forming) (EC 6.3.4.10, 6.3.4.11, 6.3.4.15), encoded by ASC66515.1.
- PPi + Biotinyl-5-AMP → ATP + BIOT in the cytosol_0. Biotin:CoA ligase (AMP-forming) (EC 6.2.1.11, 6.3.4.10, 6.3.4.11), encoded by ASC66515.1.
- NADPH + H+ + d-biotin d-sulfoxide ⇌ H2O + NADP + BIOT in the cytosol_0. Biotin sulfoxide reductase, encoded by ASC67810.1.
- L-Alanine + H+ + Pimeloyl-CoA → CoA + CO2 + 8-Amino-7-oxononanoate in the cytosol_0. 6 Carboxyhexanoyl CoA L alanine C carboxyhexanoyltransferase decarboxylating (EC 2.3.1.47), encoded by ASC66760.1.
- S-Adenosyl-L-methionine + 8-Amino-7-oxononanoate ⇌ 7-8-Diaminononanoate + S-Adenosyl-4-methylthio-2-oxobutanoate in the cytosol_0. S-Adenosyl-L-methionine:8-amino-7-oxononanoate aminotransferase (EC 2.6.1.62), encoded by ASC66761.1.

Subsystem: Biotin metabolism